Lactobacillus brevis strain HF01 (Tjmoutinho/Lactobacillus): Cysteine and methionine metabolism
Organism: Levilactobacillus brevis
6 reactions and 6 genes.
The model file names no subsystems; reactions are grouped by the subsystem or pathway that their identifiers have in BiGG, VMH, KEGG or MetaCyc, so a group may be only a fragment of its pathway.

reaction | equation | compartment | EC | gene rule | PMID
rxn00423_c: acetyl-CoA:L-serine O-acetyltransferase | Acetyl-CoA + L-Serine -> CoA + O-Acetyl-L-serine | cytosol | 2.3.1.30 | 1580_._131_._peg_._907 | -
rxn01021_c: Methylthioadenosine methylthioribohydrolase | H2O + 5-Methylthioadenosine <-> Adenine + 5-Methylthio-D-ribose | cytosol | 3.2.2.16, 3.2.2.9 | 1580_._131_._peg_._660 and 1580_._131_._peg_._660 | -
rxn00143_c: S-Adenosyl-L-homocysteine homocysteinylribohydrolase | H2O + S-Adenosyl-homocysteine <-> Adenine + S-Ribosylhomocysteine | cytosol | 3.2.2.9 | 1580_._131_._peg_._660 and 1580_._131_._peg_._660 | -
rxn00126_c: ATP:L-methionine S-adenosyltransferase | H2O + ATP + L-Methionine -> Phosphate + PPi + S-Adenosyl-L-methionine + H+ | cytosol | 2.5.1.6 | 1580_._131_._peg_._2811 | -
rxn02228_c: 3-Mercaptolactate:NAD+ oxidoreductase | NAD + 3-Mercaptolactate <-> NADH + H+ + Mercaptopyruvate | cytosol | 1.1.1.27 | 1580_._131_._peg_._1949 or 1580_._131_._peg_._2675 | -
rxn00141_c: S-Adenosyl-L-homocysteine hydrolase | H2O + S-Adenosyl-homocysteine <-> Homocysteine + Adenosine | cytosol | 3.3.1.1 | 1580_._131_._peg_._32 | -

Genes: 1580_._131_._peg_._907, 1580_._131_._peg_._660, 1580_._131_._peg_._2811, 1580_._131_._peg_._1949, 1580_._131_._peg_._2675, 1580_._131_._peg_._32